Pathway: Nitrogen cycle - Streptomyces tuirus
KEGG pathway stui01310
Organism: Streptomyces tuirus (Prokaryotes > Bacteria > Actinomycetota > Streptomyces)
The steps and any description are KEGG's general ones. This genome's genes are matched to them by orthology.
Class: Pathway map

This map is essentially the same as map00910 Nitrogen metabolism, but an emphasis here is how chemical compounds are transformed as a biogeochemical cycle and how different microorganisms are involved in specific transformation processes represented by KEGG module M numbers. They include: nitrogen fixation of converting atmospheric nitrogen to ammonia by diazotrophs, such as Rhizobium and Klebsiella, nitrification or oxidation of ammonia to nitrite and nitrate by denitrifying bacteria, such as Nitrosospira, denitrification or reduction of nitrate ultimately to molecular nitrogen by denitrifying bacteria, such as Pseudomonas, dissimilatory nitrate reduction from nitrate to ammonia by many bacteria including Enterobacteria, and annamox or anaerobic ammonium oxidation for conversion of nitrite and ammonium ion directly to molecular nitrogen by certain Planctomycetota. In the nitrogen cycle, eukaryotes are involved only in the energy-consuming assimilatory nitrate reduction. More details of organism groups responsible for each transformation step can be viewed from Taxonomy mapping.

Assimilatory nitrate reduction, nitrate => ammonia (module M00531, partly present):
1) Nitrate => Nitrite. Nitrite + Acceptor + H2O <=> Nitrate + Reduced acceptor (R00798, EC 1.7.99.-). Catalysed by assimilatory nitrate reductase electron transfer subunit: GCM10017668_21140; assimilatory nitrate reductase catalytic subunit: GCM10017668_21070.
2) Nitrite => Ammonia. Ammonia + 3 NAD+ + 2 H2O <=> Nitrite + 3 NADH + 3 H+ (R00787, EC 1.7.1.15). Catalysed by nitrite reductase (NADH) large subunit: GCM10017668_21150; nitrite reductase (NADH) small subunit: GCM10017668_21160.
